One subsystem of AGORA2 Staphylococcus aureus M0328, a genome-scale metabolic model of Staphylococcus aureus M0328, version 2.01: 183 reactions and 112 genes.

- ATP + Water → ADP + proton + hydrogenphosphate in the cytosol. Demand for ATP, Cytosolic, no gene assigned.
- → DNA replication in the cytosol. DNA replication, encoded by unknown gene and SYG_RS17510 and SYG_RS07660 and SYG_RS09255 and SYG_RS10195 and SYG_RS15280 and SYG_RS07745 and SYG_RS11395 and SYG_RS10285 and SYG_RS08265 and SYG_RS07555 and SYG_RS08835 and SYG_RS15300 and SYG_RS09250 and SYG_RS15305 and SYG_RS15285 and SYG_RS17460 and unknown gene and SYG_RS08270 and SYG_RS09580 and SYG_RS09700 and SYG_RS11390 and (SYG_RS12245 or SYG_RS05660 or SYG_RS17040).
- → Protein biosynthesis in the cytosol. Protein biosynthesis, encoded by SYG_RS04530 and SYG_RS12980 and SYG_RS12935 and SYG_RS12965 and SYG_RS12915 and SYG_RS04230 and SYG_RS09915 and SYG_RS07610 and SYG_RS12995 and SYG_RS04200 and SYG_RS09695 and SYG_RS12890 and SYG_RS12840 and SYG_RS12945 and SYG_RS12925 and SYG_RS12910 and SYG_RS07570 and SYG_RS12360 and SYG_RS09860 and SYG_RS13010 and SYG_RS04155 and SYG_RS12985 and SYG_RS12955 and SYG_RS12990 and (SYG_RS17675 or SYG_RS0104075) and SYG_RS04205 and SYG_RS12885 and SYG_RS12930 and SYG_RS04195 and SYG_RS17540 and SYG_RS09645 and SYG_RS11365 and SYG_RS12870 and unknown gene and SYG_RS09990 and SYG_RS12880 and SYG_RS12975 and SYG_RS17045 and SYG_RS13000 and (SYG_RS08180 or SYG_RS12940) and SYG_RS10415 and SYG_RS07180 and SYG_RS17635 and SYG_RS11375 and SYG_RS07460 and SYG_RS07775 and SYG_RS13005 and SYG_RS06320 and SYG_RS12845 and SYG_RS12970 and SYG_RS10560 and SYG_RS10175 and SYG_RS06960 and SYG_RS09920 and unknown gene and SYG_RS15275 and SYG_RS07860 and SYG_RS10365 and SYG_RS10190 and SYG_RS10170 and SYG_RS04235 and SYG_RS04145 and SYG_RS11370 and SYG_RS08745 and SYG_RS10000 and SYG_RS12960 and SYG_RS15350 and SYG_RS07680 and (SYG_RS17730 or SYG_RS09525 or SYG_RS08175) and SYG_RS12950 and SYG_RS15320 and SYG_RS12920 and SYG_RS07695 and SYG_RS10100 and unknown gene and SYG_RS17035 and SYG_RS07175.
- → RNA transcription in the cytosol. RNA transcription, encoded by SYG_RS12875 and SYG_RS07690 and SYG_RS15380 and unknown gene and SYG_RS08760 and SYG_RS15270 and SYG_RS04220 and SYG_RS15375 and SYG_RS09575 and unknown gene and SYG_RS07655 and SYG_RS04215 and SYG_RS07825.
Boundary reactions, cytosol, leaves the system: 4-Hydroxy-benzyl alcohol; 5-deoxyribose; 5-Methylthio-D-ribose; S-Adenosyl-4-methylthio-2-oxobutanoate; Hydroquinone; Sodium; Biotin; 5-Deoxyadenosine; teichuronic acid (GlcA + GalNac, 45 repeating unit).
Boundary reactions, cytosol, both ways: 4,5-dihydroxy-2,3-pentanedione; Produced biomass; Peptidoglycan polymer (n-1 subunits); Sulfur.
Boundary reactions, extracellular space, both ways: 2-Oxobutanoate; 5-Aminosalicylic Acid (Mesalamine); 7-Aminoclonazepam; Acetate; N-Acetyl-5-Aminosalicylic Acid; Acetaldehyde; N-acetyl-D-glucosamine; N-Acetylisoniazid; N-acetylneuraminate; (R)-Acetoin; Adenine; Adenosine; Adenosylcobalamin; 2-Oxoglutarate; D-alanine; L-alanine; L-alanyl-L-aspartate; L-alanyl-L-glutamine; L-alanyl-L-glutamate; L-alanylglycine; L-alanyl-L-histidine; L-alanyl-L-leucine; L-alanyl-L-threonine; 7-Amino Nitrozepam; L-arabinose; Arbutin; L-arginine; Arsenobetaine; arsenite; arsenate; L-aspartate; Biotin; benzoate; Benzamide; calcium(2+); Cob(I)alamin; Cadmium; L-cysteinylglycine; Chloramphenicol; Choline; Choline sulfate; Citrate; Chloride; Carbon dioxide; Co2+; L-Carnitine; crotonobetaine; Cu2+; L-cysteine; Cytidine; Clonazepam; 2-deoxyadenosine; Deoxycytidine; Gemcitabine; 2,2-Difluorodeoxyuridine; Deoxyguanosine; Diacetyl; Deoxyinosine; 2-deoxy-D-ribose; Deoxyuridine; Ethanol; formaldehyde; Fe2+; Fe3+; Ferrichrome; Folate; Formate; D-Fructose; L-Fucose 1-phosphate; D-Glucose 6-phosphate; D-Galactose; galactitol; D-Glucosamine; gamma-butyrobetaine; D-glucose; D-gluconate; L-glutamine; L-glutamate; Glycine; Glycyl-L-asparagine; Glycyl-L-aspartate; glycine betaine; Glycerol; Glycerol 3-phosphate; Gly-Cys; Glycyl-L-glutamine; Glycyl-L-glutamate; Glycylleucine; Glycyl-L-methionine; Glycylphenylalanine; Glycylproline; Glycyl-L-tyrosine; proton; Water; Hydrogen sulfide; Hg2+; L-histidine; L-isoleucine; Inosine; Isoniazid; potassium; D-lactate; L-lactate; Lactose; L-leucine; L-lysine; L-malate; Maltose; Maltohexaose; maltotriose; D-Mannose; D-Mannose 6-phosphate; methanol; D-Methionine; L-methionine; L-methionyl-L-alanine; L-methionine-R-sulfoxide; L-Methionine Sulfoxide; magnesium; Mn2+; D-Mannitol; Menaquinone 7; Menaquinone 8; Sodium; Nicotinate; Nicotinamide; Nitrosochloramphenicol; Ammonium; nickel; Nitrite; Nitrate; Nitrazepam, Benzalin, Neozepam; O2; Ornithine; Lead; Protoheme; hydrogenphosphate; Pimelate; (R)-Pantothenate; Diphosphate; L-proline; Putrescine; R406; R788 (Fostamatinib); D-ribose; Riboflavin; Salicin; D-glucitol; D-serine; L-serine.
Boundary reactions, extracellular space, both ways: Siroheme; sulfate; Spermidine; Succinate; Sucrose; Thiamin; Thymidine; trimethylamine; Trimethylamine N-oxide; Trehalose; uracil; Urea; Uridine; L-valine; Xanthine; Zinc.

Subsystem: Exchange/demand reaction